One subsystem of AGORA2 Helicobacter pylori A45, a genome-scale metabolic model of Helicobacter pylori A45, version 2.01: 6 reactions and 7 genes.
Reactions are grouped by the subsystem they have in other AGORA2 strains.

1. 3, 4-Dihydroxyphenylethyleneglycol:NAD+ Oxidoreductase, EC 1.1.1.1
   3,4-Dihydroxymandelaldehyde + H+ + NADH ⇌ 3,4-Dihydroxyphenylethyleneglycol + NAD+  (cytoplasm)
   Genes: WP_001917427.1 or C528_RS15285

2. Arogenate dehydrogenase (NAD+), EC 1.3.1.43
   L-Arogenate + NAD+ ⇌ CO2 + NADH + L-tyrosine  (cytoplasm)
   Genes: 1231719.3.1409_24.peg

3. Tyrosine Transaminase, EC 2.6.1.1, 2.6.1.5, 2.6.1.57, 2.6.1.9
   2-Oxoglutarate + L-tyrosine ⇌ 3-(4-hydroxyphenyl)pyruvate + L-glutamate  (cytoplasm)
   Genes: 1231719.3.181_21.peg

4. prephenate dehydrogenase, EC 1.3.1.12
   NAD+ + Prephenate → 3-(4-hydroxyphenyl)pyruvate + CO2 + NADH  (cytoplasm)
   Genes: 1231719.3.1409_24.peg

5. PrephenateNADP+ oxidoreductase(decarboxylating), EC 1.3.1.13
   NADP+ + Prephenate → 3-(4-hydroxyphenyl)pyruvate + CO2 + NADPH  (cytoplasm)
   Genes: C528_RS15670 or WP_001917494.1

6. ATP:[protein]-L-tyrosine O-phosphotransferase (receptor-type)
   ATP + H+ + Protein tyrosine ⇌ Protein Tyrosine Phosphate + ADP  (cytoplasm)
   Genes: WP_001917253.1

Subsystem: Tyrosine metabolism